1-Acyl-sn-glycero-3-phosphoglycerol (N-C16:0) metabolism (SMP0679505)

Organism: Dysgonomonas gadei ATCC BAA-286
Category: Metabolite Pathway / Metabolic
Propagated by homology from SMP0653502

Summary
The metabolism of 1-Acyl-sn-glycero-3-phosphoethanolamine compounds represents a tightly coordinated sequence of biosynthetic and degradative processes that connect lipid metabolism with central carbon pathways such as glycolysis. The pathway typically begins with the formation of glycerol 3-phosphate, generated through the NADPH-dependent reduction of dihydroxyacetone phosphate (DHAP) by glycerol-3-phosphate dehydrogenase, linking the lipid pathway to glycolytic intermediates. This glycerol 3-phosphate then serves as a foundational scaffold for phospholipid biosynthesis. In the first acylation step, glycerol-3-phosphate acyltransferase transfers an acyl group from a corresponding acyl-CoA (such as lauroyl-, myristoyl-, or palmitoyl-CoA) to the sn-1 position, producing a lysophosphatidic acid (LysoPA) species. A second acyl chain, typically unsaturated, is added at the sn-2 position by 1-acylglycerol-3-phosphate O-acyltransferase, forming a fully acylated phosphatidic acid (PA). This PA is then activated by CDP-diglyceride synthetase using cytidine triphosphate (CTP) to yield CDP-diacylglycerol (CDP-DG), a key intermediate in the biosynthesis of phospholipids. Through the action of phosphatidylserine synthase, L-serine is incorporated to form phosphatidylserine (PS), which is subsequently decarboxylated by phosphatidylserine decarboxylase to produce phosphatidylethanolamine (PE). This PE can then undergo N-acylation of its ethanolamine headgroup, catalyzed by phospholipase A1, which transfers an additional acyl group (often saturated) from an acyl-CoA to form 1-Acyl-sn-glycero-3-phosphoethanolamine (N-acyl-PE). At this point, the N-acyl-PE molecule may function as a membrane-associated signaling or structural lipid. However, it can also be routed back into central metabolism. Glycerophosphoryl diester phosphodiesterase hydrolyzes the compound to yield 1-acyl-sn-glycerol 3-phosphate, ethanolamine, and a proton. The liberated ethanolamine is further catabolized by ethanolamine ammonia-lyase, which converts it into acetaldehyde and ammonia. Acetaldehyde is then oxidized by acetaldehyde dehydrogenase in the presence of NAD⁺ and Coenzyme A to form acetyl-CoA, a core metabolic intermediate that feeds directly into the TCA cycle or glycolysis via the acetyl-CoA.